Glycerolipid metabolism in Lactiplantibacillus plantarum
Subsystem of Lactobacillus plantarum strain Nizo2831 (Tjmoutinho/Lactobacillus), a genome-scale metabolic model of Lactiplantibacillus plantarum. It holds 3 reactions and 8 genes.
The model file names no subsystems; reactions are grouped by the subsystem or pathway that their identifiers have in BiGG, VMH, KEGG or MetaCyc, so a group may be only a fragment of its pathway.

1. ATP:glycerol 3-phosphotransferase, EC 2.7.1.30
   ATP + Glycerol ⇌ ADP + H+ + Glycerol-3-phosphate  (cytosol)
   Genes: 1590_._217_._peg_._1412 or 1590_._217_._peg_._2708

2. Glycerol:NAD+ oxidoreductase, EC 1.1.1.-, 1.1.1.1, 1.1.1.21
   NAD + Glycerol ⇌ NADH + H+ + D-Glyceraldehyde  (cytosol)
   Genes: 1590_._217_._peg_._2112 or 1590_._217_._peg_._2477 or 1590_._217_._peg_._2612 or 1590_._217_._peg_._2666 or 1590_._217_._peg_._291

3. propane-1,3-diol:NAD+ 1-oxidoreductase, EC 1.1.1.202
   NAD + 1,3-Propanediol ⇌ NADH + H+ + 3-Hydroxypropanal  (cytosol)
   Genes: 1590_._217_._peg_._2478 or 1590_._217_._peg_._2478

Genes: 1590_._217_._peg_._1412, 1590_._217_._peg_._2708, 1590_._217_._peg_._2112, 1590_._217_._peg_._2477, 1590_._217_._peg_._2612, 1590_._217_._peg_._2666, 1590_._217_._peg_._291, 1590_._217_._peg_._2478